One subsystem of Model Exported from COBRA Toolbox (jensenlab/BacterAI), a genome-scale metabolic model of an organism or community that the file does not name: 3 reactions and 4 genes.
The model file names no subsystems; reactions are grouped by the subsystem or pathway that their identifiers have in BiGG, VMH, KEGG or MetaCyc, so a group may be only a fragment of its pathway.

1. Glycerol:NAD+ oxidoreductase, EC 1.1.1.6
   NAD + Glycerol <=> NADH + H+ + Glycerone  (cytosol)
   Genes: SMU_1309c or SMU_495

2. ATP:1,2-diacylglycerol 3-phosphotransferase, EC 2.7.1.107
   ATP + 1,2-Diacyl-sn-glycerol => ADP + 1,2-diacyl-sn-glycerol 3-phosphate  (cytosol)
   Genes: SMU_1542c

3. 1,2-Diacyl-sn-glycerol 3-phosphate phosphohydrolase, EC 3.1.3.4
   H2O + 1,2-diacyl-sn-glycerol 3-phosphate => Phosphate + H+ + 1,2-Diacyl-sn-glycerol  (cytosol)
   Genes: SMU_Gap10

Genes: SMU_1309c, SMU_495, SMU_1542c, SMU_Gap10

Subsystem: Glycerolipid metabolism